Path2Models BMID000000141546: Biosynthesis of ansamycins
Organism: Methanocaldococcus fervens (strain DSM 4213 / JCM 157852 / AG86)
1 reaction and 2 genes.
The model assigns no subsystems; reactions are grouped by the KEGG pathway of their KEGG reaction, so a group may be only a fragment of its pathway. Arrows are two-way because the pipeline did not curate directions.

- sedoheptulose 7-phosphate(2-) + 1-deoxy-1-imino-D-erythrose 4-phosphate <=> 3-amino-3-deoxy-D-fructose 6-phosphate + D-ribose 5-phosphate in the intracellular. sedoheptulose-7-phosphate:D-glyceraldehyde-3-phosphate glycolaldehydetransferase (EC 2.2.1.-, 2.2.1.1), encoded by MEFER_RS03100 [Mefer_0617] or MEFER_RS03110 [Mefer_0619]. KEGG R06590.

Genes: MEFER_RS03100, MEFER_RS03110